Lactobacillus sakei strain RI-394 (Tjmoutinho/Lactobacillus): Retinol metabolism
Organism: Latilactobacillus sakei
4 reactions and 6 genes.
The model file names no subsystems; reactions are grouped by the subsystem or pathway that their identifiers have in BiGG, VMH, KEGG or MetaCyc, so a group may be only a fragment of its pathway.

1. Palmitoyl-CoA:retinol O-acyltransferase (rxn01701_c), EC 2.3.1.76
   Palmitoyl-CoA + Retinol <-> CoA + Retinol palmitate  (cytosol)
   Genes: 1599__SBML_DOT%SBML_DOT__peg_._1349

2. Acyl-CoA:retinol O-acyltransferase (rxn06160_c), EC 2.3.1.76
   Retinol + Acyl-CoA <-> CoA + H+ + Retinyl ester  (cytosol)
   Genes: 1599__SBML_DOT%SBML_DOT__peg_._1349

3. Retinol:NAD+ oxidoreductase (rxn01530_c), EC 1.1.1.1, 1.1.1.105
   NAD + Retinol <-> NADH + H+ + Retinal  (cytosol)
   Genes: 1599__SBML_DOT%SBML_DOT__peg_._1 or 1599__SBML_DOT%SBML_DOT__peg_._1293 or 1599__SBML_DOT%SBML_DOT__peg_._1664 or 1599__SBML_DOT%SBML_DOT__peg_._1870 or 1599__SBML_DOT%SBML_DOT__peg_._367

4. Palmitoyl-CoA:retinol O-acyltransferase (rxn11892_c), EC 2.3.1.76
   Palmitoyl-CoA + 11-cis-Retinol <-> CoA + 11-cis-Retinyl palmitate  (cytosol)
   Genes: 1599__SBML_DOT%SBML_DOT__peg_._1349

Genes: 1599__SBML_DOT%SBML_DOT__peg_._1349, 1599__SBML_DOT%SBML_DOT__peg_._1, 1599__SBML_DOT%SBML_DOT__peg_._1293, 1599__SBML_DOT%SBML_DOT__peg_._1664, 1599__SBML_DOT%SBML_DOT__peg_._1870, 1599__SBML_DOT%SBML_DOT__peg_._367